One subsystem of AGORA2 Helicobacter pylori Hp M3, a genome-scale metabolic model of Helicobacter pylori Hp M3, version 2.01: 31 reactions and 21 genes.
Reactions are grouped by the subsystem they have in other AGORA2 strains.

1. 3-deoxy-D-manno-octulosonic-acid 8-phosphate synthease, reversible, EC 2.5.1.55
   D-Arabinose 5-phosphate + Water + Phosphoenolpyruvate <=> 3-Deoxy-D-manno-octulosonate 8-phosphate + hydrogenphosphate  (cytoplasm)
   Genes: AYS18_RS00905

2. 3-deoxy-manno-octulosonate-8-phosphatase, EC 3.1.3.45
   Water + 3-Deoxy-D-manno-octulosonate 8-phosphate => 3-Deoxy-D-manno-2-octulosonate + hydrogenphosphate  (cytoplasm)
   Genes: AYS18_RS00805 or WP_000593714.1

3. 3-deoxy-manno-octulosonate cytidylyltransferase, EC 2.7.7.38
   CTP + 3-Deoxy-D-manno-2-octulosonate => CMP-3-deoxy-D-manno-octulosonate + Diphosphate  (cytoplasm)
   Genes: AYS18_RS02015 or WP_000656956.1 or AYS18_RS01940 or AYS18_RS06270

4. 3-deoxy-D-manno-octulosonic acid transferase, EC 2.4.99.13
   CMP-3-deoxy-D-manno-octulosonate + KDO-lipid IV(A) <=> CMP + proton + KDO(2)-lipid IV(A)  (cytoplasm)

5. Endotoxin Synthesis (lauroyl transferase), EC 2.3.1.-
   Dodecanoyl-ACP (n-C12:0ACP) + KDO(2)-lipid IV(A) => acyl carrier protein + KDO(2)-lipid IV(A) with laurate  (cytoplasm)
   Genes: AYS18_RS02265

6. Endotoxin Synthesis (myristoyl transferase), EC 2.3.1.-
   KDO(2)-lipid IV(A) with laurate + Myristoyl-ACP (n-C14:0ACP) => acyl carrier protein + KDO(2)-lipid (A)  (cytoplasm)

7. heptosyltransferase I (LPS core synthesis), EC 2.4.1.-
   ADP-L-glycero-D-manno-heptose + KDO(2)-lipid (A) => ADP + proton + heptosyl-kdo2-lipidA  (cytoplasm)
   Genes: AYS18_RS02260 or WP_000684625.1

8. heptosyltransferase II (LPS core synthesis), EC 2.4.1.-
   ADP-L-glycero-D-manno-heptose + heptosyl-kdo2-lipidA => ADP + proton + heptosyl-heptosyl-kdo2-lipidA  (cytoplasm)
   Genes: AYS18_RS06755 or AYS18_RS07255

9. LPS heptose kinase I (LPS core synthesis), EC 2.7.1.166
   ATP + heptosyl-heptosyl-kdo2-lipidA => ADP + proton + phospho-heptosyl-heptosyl-kdo2-lipidA  (cytoplasm)

10. heptosyltransferase III (LPS core synthesis), EC 2.4.1.-
   ADP-L-glycero-D-manno-heptose + phospho-heptosyl-heptosyl-kdo2-lipidA => ADP + proton + heptosyl-phospho-heptosyl-heptosyl-kdo2-lipidA  (cytoplasm)

11. LPS heptose kinase II (LPS core synthesis), EC 2.7.1.167
   ATP + heptosyl-phospho-heptosyl-heptosyl-kdo2-lipidA => ADP + proton + phospho-heptosyl-phospho-heptosyl-heptosyl-kdo2-lipidA  (cytoplasm)

12. 3-deoxy-D-manno-octulosonic acid transferase III (LPS core biosynthesis), EC 2.4.99.12
   CMP-3-deoxy-D-manno-octulosonate + phospho-heptosyl-phospho-heptosyl-heptosyl-kdo2-lipidA => CMP + proton + kdo-phospho-heptosyl-phospho-heptosyl-heptosyl-kdo2-lipidA  (cytoplasm)

13. rhamnosyltransferase I (LPS core biosynthesis), EC 2.4.1.-
   dTDP-L-rhamnose + kdo-phospho-heptosyl-phospho-heptosyl-heptosyl-kdo2-lipidA => dTDP + proton + inner core oligosaccharide lipid A (E coli)  (cytoplasm)

14. glucosyltransferase I (LPS core synthesis), EC 2.4.1.-
   inner core oligosaccharide lipid A (E coli) + UDPglucose => glucosyl-inner core oligosaccharide lipid A + proton + UDP  (cytoplasm)

15. galactosyltransferase I (LPS core synthesis), EC 2.4.1.-
   glucosyl-inner core oligosaccharide lipid A + UDPglucose => galactosyl-glucosyl-inner core oligosaccharide lipid A + proton + UDP  (cytoplasm)

16. glucosyltransferase II (LPS core synthesis), EC 2.4.1.-
   galactosyl-glucosyl-inner core oligosaccharide lipid A + UDPglucose => glucosyl-galactosyl-glucosyl-inner core oligosaccharide lipid A + proton + UDP  (cytoplasm)

17. glucosyltransferase III (LPS core synthesis), EC 2.4.1.-
   glucosyl-galactosyl-glucosyl-inner core oligosaccharide lipid A + UDPglucose => glucosyl-glucosyl-galactosyl-glucosyl-inner core oligosaccharide lipid A + proton + UDP  (cytoplasm)

18. heptosyltransferase IV (LPS core synthesis), EC 2.4.1.56
   ADP-L-glycero-D-manno-heptose + glucosyl-glucosyl-galactosyl-glucosyl-inner core oligosaccharide lipid A => ADP + core oligosaccharide lipid A + proton  (cytoplasm)

19. 3-deoxy-D-manno-octulosonic acid transferase, EC 2.4.99.12
   CMP-3-deoxy-D-manno-octulosonate + 2,3,23-Tetrakis(beta-hydroxymyristoyl)-D-glucosaminyl-1,6-beta-D-glucosamine 1,4-bisphosphate => CMP + proton + KDO-lipid IV(A)  (cytoplasm)

20. 3-Deoxy-D-manno-octulosonate synthase, EC 4.1.2.23
   D-Arabinose + Pyruvate => 3-Deoxy-D-manno-2-octulosonate  (cytoplasm)

21. sedoheptulose 7-phosphate isomerase (reversible), EC 5.3.1.-
   Sedoheptulose 7-phosphate <=> D-Glycero-D-manno-heptose 7-phosphate  (cytoplasm)

22. D-glycero-D-manno-heptose 7-phosphate kinase, EC 2.7.1.167, 2.7.7.70
   ATP + D-Glycero-D-manno-heptose 7-phosphate => ADP + D-Glycero-D-manno-heptose 1,7-bisphosphate + proton  (cytoplasm)

23. D-glycero-D-manno-heptose 1,7-bisphosphate phosphatase, EC 3.1.3.82, 3.1.3.83
   D-Glycero-D-manno-heptose 1,7-bisphosphate + Water => D-Glycero-D-manno-heptose 1-phosphate + hydrogenphosphate  (cytoplasm)
   Genes: AYS18_RS05040

24. D-glycero-D-manno-hepose 1-phosphate adenyltransferase, EC 2.7.1.167, 2.7.7.70
   ATP + D-Glycero-D-manno-heptose 1-phosphate + proton => ADP-D-glycero-D-manno-heptose + Diphosphate  (cytoplasm)

25. ADP-D-glycero-D-manno-heptose epimerase, EC 5.1.3.20
   ADP-D-glycero-D-manno-heptose => ADP-L-glycero-D-manno-heptose  (cytoplasm)
   Genes: AYS18_RS05035

26. dTDP-4-dehydrorhamnose reductase, reversible, EC 1.1.1.133
   dTDP-4-dehydro-6-deoxy-L-mannose(2-) + proton + Nicotinamide adenine dinucleotide phosphate - reduced <=> dTDP-L-rhamnose + Nicotinamide adenine dinucleotide phosphate  (cytoplasm)

27. UDP-3-O-acetylglucosamine deacetylase, EC 3.5.1.108
   Water + UDP-3-O-(3-hydroxytetradecanoyl)-N-acetylglucosamine => Acetate + UDP-3-O-(3-hydroxytetradecanoyl)-D-glucosamine  (cytoplasm)
   Genes: WP_000815184.1 or AYS18_RS02825

28. UDP-3-O-(3-hydroxymyristoyl)glucosamine acyltransferase, EC 2.3.1.191
   (R)-3-Hydroxytetradecanoyl-[acyl-carrier protein] + UDP-3-O-(3-hydroxytetradecanoyl)-D-glucosamine => acyl carrier protein + proton + UDP-2,3-bis(3-hydroxytetradecanoyl)glucosamine  (cytoplasm)
   Genes: AYS18_RS01845

29. Lipid A disaccaride synthase, EC 2.4.1.182
   2,3-Bis(3-hydroxytetradecanoyl)-beta-D-glucosaminyl 1-phosphate + UDP-2,3-bis(3-hydroxytetradecanoyl)glucosamine => proton + Lipid A Disaccharide + UDP  (cytoplasm)
   Genes: WP_001142258.1 or AYS18_RS05075

30. Tetraacyldisaccharide 4kinase, EC 2.7.1.130
   ATP + Lipid A Disaccharide => ADP + proton + 2,3,23-Tetrakis(beta-hydroxymyristoyl)-D-glucosaminyl-1,6-beta-D-glucosamine 1,4-bisphosphate  (cytoplasm)
   Genes: AYS18_RS02510 or WP_000833974.1

31. UDP-sugar hydrolase, EC 3.6.1.45
   Water + UDP-2,3-bis(3-hydroxytetradecanoyl)glucosamine => 2 proton + 2,3-Bis(3-hydroxytetradecanoyl)-beta-D-glucosaminyl 1-phosphate + UMP  (cytoplasm)

Subsystem: Lipopolysaccharide biosynthesis